Ligilactobacillus_salivarius_MAG_02_testmultiplegenomes (TheMEMOLab/SalmonMicrobialGenomeAtlas_SMGA): Exchange/demand reaction
Organism: Ligilactobacillus salivarius
101 reactions and 101 genes.

reaction | equation | compartment | EC | gene rule | PMID
DM_atp_c_: Demand for ATP, Cytosolic | ATP + H2O => ADP + H+ + phosphate | cytosol | - | - | -
dreplication: DNA replication | => DNA replication | cytosol | - | Ligilactobacillus_salivarius_MAG_02__testmultiplegenomes.RAST.CDS.1814 or (Ligilactobacillus_salivarius_MAG_02__testmultiplegenomes.RAST.CDS.604 and Ligilactobacillus_salivarius_MAG_02__testmultiplegenomes.RAST.CDS.847 and Ligilactobacillus_salivarius_MAG_02__testmultiplegenomes.RAST.CDS.621 and Ligilactobacillus_salivarius_MAG_02__testmultiplegenomes.RAST.CDS.226 and Ligilactobacillus_salivarius_MAG_02__testmultiplegenomes.RAST.CDS.614 and Ligilactobacillus_salivarius_MAG_02__testmultiplegenomes.RAST.CDS.742 and Ligilactobacillus_salivarius_MAG_02__testmultiplegenomes.RAST.CDS.583 and Ligilactobacillus_salivarius_MAG_02__testmultiplegenomes.RAST.CDS.1858 and Ligilactobacillus_salivarius_MAG_02__testmultiplegenomes.RAST.CDS.1326 and Ligilactobacillus_salivarius_MAG_02__testmultiplegenomes.RAST.CDS.925 and Ligilactobacillus_salivarius_MAG_02__testmultiplegenomes.RAST.CDS.1321 and Ligilactobacillus_salivarius_MAG_02__testmultiplegenomes.RAST.CDS.615 and Ligilactobacillus_salivarius_MAG_02__testmultiplegenomes.RAST.CDS.618 and Ligilactobacillus_salivarius_MAG_02__testmultiplegenomes.RAST.CDS.619 and (Ligilactobacillus_salivarius_MAG_02__testmultiplegenomes.RAST.CDS.1595 or Ligilactobacillus_salivarius_MAG_02__testmultiplegenomes.RAST.CDS.1363) and Ligilactobacillus_salivarius_MAG_02__testmultiplegenomes.RAST.CDS.584) | -
pbiosynthesis: Protein biosynthesis | => Protein biosynthesis | cytosol | - | (Ligilactobacillus_salivarius_MAG_02__testmultiplegenomes.RAST.CDS.214 and Ligilactobacillus_salivarius_MAG_02__testmultiplegenomes.RAST.CDS.687 and Ligilactobacillus_salivarius_MAG_02__testmultiplegenomes.RAST.CDS.1310 and Ligilactobacillus_salivarius_MAG_02__testmultiplegenomes.RAST.CDS.682 and Ligilactobacillus_salivarius_MAG_02__testmultiplegenomes.RAST.CDS.1302 and Ligilactobacillus_salivarius_MAG_02__testmultiplegenomes.RAST.CDS.701 and Ligilactobacillus_salivarius_MAG_02__testmultiplegenomes.RAST.CDS.793 and Ligilactobacillus_salivarius_MAG_02__testmultiplegenomes.RAST.CDS.685 and Ligilactobacillus_salivarius_MAG_02__testmultiplegenomes.RAST.CDS.1196 and Ligilactobacillus_salivarius_MAG_02__testmultiplegenomes.RAST.CDS.1311 and Ligilactobacillus_salivarius_MAG_02__testmultiplegenomes.RAST.CDS.855 and Ligilactobacillus_salivarius_MAG_02__testmultiplegenomes.RAST.CDS.1232 and Ligilactobacillus_salivarius_MAG_02__testmultiplegenomes.RAST.CDS.684 and Ligilactobacillus_salivarius_MAG_02__testmultiplegenomes.RAST.CDS.670 and Ligilactobacillus_salivarius_MAG_02__testmultiplegenomes.RAST.CDS.669 and Ligilactobacillus_salivarius_MAG_02__testmultiplegenomes.RAST.CDS.717 and Ligilactobacillus_salivarius_MAG_02__testmultiplegenomes.RAST.CDS.727 and Ligilactobacillus_salivarius_MAG_02__testmultiplegenomes.RAST.CDS.671 and Ligilactobacillus_salivarius_MAG_02__testmultiplegenomes.RAST.CDS.1281 and Ligilactobacillus_salivarius_MAG_02__testmultiplegenomes.RAST.CDS.907 and Ligilactobacillus_salivarius_MAG_02__testmultiplegenomes.RAST.CDS.673 and Ligilactobacillus_salivarius_MAG_02__testmultiplegenomes.RAST.CDS.686 and Ligilactobacillus_salivarius_MAG_02__testmultiplegenomes.RAST.CDS.924 and (Ligilactobacillus_salivarius_MAG_02__testmultiplegenomes.RAST.CDS.216 or Ligilactobacillus_salivarius_MAG_02__testmultiplegenomes.RAST.CDS.367) and Ligilactobacillus_salivarius_MAG_02__testmultiplegenomes.RAST.CDS.1157 and Ligilactobacillus_salivarius_MAG_02__testmultiplegenomes.RAST.CDS.752 and Ligilactobacillus_salivarius_MAG_02__testmultiplegenomes.RAST.CDS.679 and Ligilactobacillus_salivarius_MAG_02__testmultiplegenomes.RAST.CDS.1792 and Ligilactobacillus_salivarius_MAG_02__testmultiplegenomes.RAST.CDS.693 and Ligilactobacillus_salivarius_MAG_02__testmultiplegenomes.RAST.CDS.456 and Ligilactobacillus_salivarius_MAG_02__testmultiplegenomes.RAST.CDS.692 and Ligilactobacillus_salivarius_MAG_02__testmultiplegenomes.RAST.CDS.1528 and Ligilactobacillus_salivarius_MAG_02__testmultiplegenomes.RAST.CDS.1529 and Ligilactobacillus_salivarius_MAG_02__testmultiplegenomes.RAST.CDS.676 and Ligilactobacillus_salivarius_MAG_02__testmultiplegenomes.RAST.CDS.674 and Ligilactobacillus_salivarius_MAG_02__testmultiplegenomes.RAST.CDS.620 and Ligilactobacillus_salivarius_MAG_02__testmultiplegenomes.RAST.CDS.1195 and Ligilactobacillus_salivarius_MAG_02__testmultiplegenomes.RAST.CDS.695 and Ligilactobacillus_salivarius_MAG_02__testmultiplegenomes.RAST.CDS.700 and Ligilactobacillus_salivarius_MAG_02__testmultiplegenomes.RAST.CDS.368 and Ligilactobacillus_salivarius_MAG_02__testmultiplegenomes.RAST.CDS.675 and Ligilactobacillus_salivarius_MAG_02__testmultiplegenomes.RAST.CDS.680 and (Ligilactobacillus_salivarius_MAG_02__testmultiplegenomes.RAST.CDS.681 or Ligilactobacillus_salivarius_MAG_02__testmultiplegenomes.RAST.CDS.1887) and Ligilactobacillus_salivarius_MAG_02__testmultiplegenomes.RAST.CDS.369 and Ligilactobacillus_salivarius_MAG_02__testmultiplegenomes.RAST.CDS.672 and Ligilactobacillus_salivarius_MAG_02__testmultiplegenomes.RAST.CDS.667 and Ligilactobacillus_salivarius_MAG_02__testmultiplegenomes.RAST.CDS.726 and Ligilactobacillus_salivarius_MAG_02__testmultiplegenomes.RAST.CDS.922 and Ligilactobacillus_salivarius_MAG_02__testmultiplegenomes.RAST.CDS.613 and Ligilactobacillus_salivarius_MAG_02__testmultiplegenomes.RAST.CDS.921 and Ligilactobacillus_salivarius_MAG_02__testmultiplegenomes.RAST.CDS.668 and Ligilactobacillus_salivarius_MAG_02__testmultiplegenomes.RAST.CDS.233 and (Ligilactobacillus_salivarius_MAG_02__testmultiplegenomes.RAST.CDS.1794 or Ligilactobacillus_salivarius_MAG_02__testmultiplegenomes.RAST.CDS.1306) and Ligilactobacillus_salivarius_MAG_02__testmultiplegenomes.RAST.CDS.1859 and Ligilactobacillus_salivarius_MAG_02__testmultiplegenomes.RAST.CDS.1301 and Ligilactobacillus_salivarius_MAG_02__testmultiplegenomes.RAST.CDS.691 and Ligilactobacillus_salivarius_MAG_02__testmultiplegenomes.RAST.CDS.777 and Ligilactobacillus_salivarius_MAG_02__testmultiplegenomes.RAST.CDS.222 and Ligilactobacillus_salivarius_MAG_02__testmultiplegenomes.RAST.CDS.1212 and Ligilactobacillus_salivarius_MAG_02__testmultiplegenomes.RAST.CDS.911 and Ligilactobacillus_salivarius_MAG_02__testmultiplegenomes.RAST.CDS.1240 and Ligilactobacillus_salivarius_MAG_02__testmultiplegenomes.RAST.CDS.1445 and Ligilactobacillus_salivarius_MAG_02__testmultiplegenomes.RAST.CDS.683 and Ligilactobacillus_salivarius_MAG_02__testmultiplegenomes.RAST.CDS.678 and (Ligilactobacillus_salivarius_MAG_02__testmultiplegenomes.RAST.CDS.13 or Ligilactobacillus_salivarius_MAG_02__testmultiplegenomes.RAST.CDS.622) and Ligilactobacillus_salivarius_MAG_02__testmultiplegenomes.RAST.CDS.451 and Ligilactobacillus_salivarius_MAG_02__testmultiplegenomes.RAST.CDS.677 and Ligilactobacillus_salivarius_MAG_02__testmultiplegenomes.RAST.CDS.1197) or Ligilactobacillus_salivarius_MAG_02__testmultiplegenomes.RAST.CDS.1787 or Ligilactobacillus_salivarius_MAG_02__testmultiplegenomes.RAST.CDS.1309 or Ligilactobacillus_salivarius_MAG_02__testmultiplegenomes.RAST.CDS.1312 | -
rtranscription: RNA transcription | => RNA transcription | cytosol | - | (Ligilactobacillus_salivarius_MAG_02__testmultiplegenomes.RAST.CDS.1631 or Ligilactobacillus_salivarius_MAG_02__testmultiplegenomes.RAST.CDS.2011) and Ligilactobacillus_salivarius_MAG_02__testmultiplegenomes.RAST.CDS.694 and Ligilactobacillus_salivarius_MAG_02__testmultiplegenomes.RAST.CDS.227 and Ligilactobacillus_salivarius_MAG_02__testmultiplegenomes.RAST.CDS.1816 and Ligilactobacillus_salivarius_MAG_02__testmultiplegenomes.RAST.CDS.612 and (Ligilactobacillus_salivarius_MAG_02__testmultiplegenomes.RAST.CDS.1630 or Ligilactobacillus_salivarius_MAG_02__testmultiplegenomes.RAST.CDS.2010) | -
Boundary reactions, cytosol, leaves the system: Hydroquinone; L-homocysteine.
Boundary reactions, cytosol, both ways: 4,5-dihydroxy-2,3-pentanedione; Produced biomass.
Boundary reactions, extracellular space, both ways: 1,2-Diacyl-sn-glycerol (dioctadecanoyl, n-C18:0); 4-Aminobutanoate; 4-hydroxybenzoate; Acetate; Acetaldehyde; N-acetyl-D-glucosamine; 2-Oxoglutarate; D-alanine; D-Arabinose; Arbutin; L-arginine; L-aspartate; Biotin; benzoate; Benzamide; calcium(2+); Cadmium; cellobiose; Choline; chorismate; Chloride; Carbon dioxide; Co2+; Cu2+; L-cysteine; Ethanol; Fe3+; Folate; Formate; D-Fructose; D-Galactose; galactitol; D-Glucosamine; D-glucose; L-glutamine; L-glutamate; Glycine; glycine betaine; Glycerol; Glycerol 3-phosphate; Gly-Cys; Reduced glutathione; proton; Water; Hg2+; L-histidine; Hypoxanthine; L-isoleucine; potassium; D-lactate; L-leucine; L-lysine; L-malate; Maltose; D-Mannose; D-Methionine; L-methionine; L-methionine-R-sulfoxide; L-Methionine Sulfoxide; magnesium; Mn2+; D-Mannitol; Sodium; Nicotinate; Ammonium; O2; oxalate(2-); Lead; L-phenylalanine; Protoheme; hydrogenphosphate; (R)-Pantothenate; Putrescine; Pyridoxal; Riboflavin; Salicin; D-glucitol; D-serine; L-serine; Siroheme; sulfate; Spermidine; Stachyose; Succinate; Sucrose; Thiamin; Trehalose; L-tryptophan; L-tyrosine; uracil; L-valine; Xanthine; Zinc.